Lactobacillus reuteri strain RC-14 (Tjmoutinho/Lactobacillus): Valine, leucine and isoleucine degradation
Organism: Limosilactobacillus reuteri
6 reactions and 2 genes.
The model file names no subsystems; reactions are grouped by the subsystem or pathway that their identifiers have in BiGG, VMH, KEGG or MetaCyc, so a group may be only a fragment of its pathway.

1. (2S,3S)-3-hydroxy-2-methylbutanoyl-CoA:NAD+ oxidoreductase, EC 1.1.1.178, 1.1.1.35
   NAD + 2-methyl-3-hydroxy-butyryl-CoA ⇌ NADH + H+ + 2-Methylacetoacetyl-CoA  (cytosol)
   Genes: 1598_._370_._peg_._1519 or 1598_._370_._peg_._1519

2. acetyl-CoA:propanoyl-CoA 2-C-acetyltransferase, EC 2.3.1.16, 2.3.1.9
   Acetyl-CoA + Propionyl-CoA ⇌ CoA + 2-Methylacetoacetyl-CoA  (cytosol)
   Genes: 1598_._370_._peg_._1084

3. L-Isoleucine:2-oxoglutarate aminotransferase, EC 2.6.1.42
   2-Oxoglutarate + L-Isoleucine → L-Glutamate + 3MOP  (cytosol)

4. (S)-3-Hydroxy-3-methylglutaryl-CoA hydro-lyase (trans-3-methylglutaconyl-CoA-forming), EC 4.2.1.18
   HMG-CoA → H2O + 3-Methylglutaconyl-CoA  (cytosol)

5. 3-Methylcrotonoyl-CoA:carbon-dioxide ligase (ADP-forming), EC 6.4.1.4
   ADP + Phosphate + H+ + 3-Methylglutaconyl-CoA → ATP + H2CO3 + Dimethylacryloyl-CoA  (cytosol)

6. (2S,3S)-3-Hydroxy-2-methylbutanoyl-CoA hydro-liase, EC 4.2.1.17
   2-methyl-3-hydroxy-butyryl-CoA → H2O + Tiglyl-CoA  (cytosol)

Genes: 1598_._370_._peg_._1519, 1598_._370_._peg_._1084